benzoyl-CoA biosynthesis in an organism or community that the file does not name
Subsystem of GCA_900537995.1 (dienerlab/2026_strain_course), a genome-scale metabolic model of an organism or community that the file does not name. It holds 51 reactions and 2 genes.

1. Succinyl-CoA:acetyl-CoA C-acyltransferase, EC 2.3.1.16, 2.3.1.9
   CoA + 3-Oxoadipyl-CoA => Acetyl-CoA + Succinyl-CoA  (cytosol)
   Genes: LR027880_1_613

2. acetyl-CoA:propanoyl-CoA 2-C-acetyltransferase, EC 2.3.1.16, 2.3.1.9
   Acetyl-CoA + Propionyl-CoA <=> CoA + 2-Methylacetoacetyl-CoA  (cytosol)
   Genes: LR027880_1_613

3. butanoyl-CoA:acetyl-CoA C-butanoyltransferase, EC 2.3.1.16, 2.3.1.9
   Acetyl-CoA + Butyryl-CoA <=> CoA + 3-Oxohexanoyl-CoA  (cytosol)
   Genes: LR027880_1_613

4. (S)-Hydroxyhexanoyl-CoA:NAD+ oxidoreductase, EC 1.1.1.35
   NAD + (S)-Hydroxyhexanoyl-CoA <=> H+ + NADH + 3-Oxohexanoyl-CoA  (cytosol)
   Genes: LR027880_1_614

5. Octanoyl-CoA:acetyl-CoA C-acyltransferase, EC 2.3.1.16, 2.3.1.9
   Acetyl-CoA + Octanoyl-CoA <=> CoA + 3-Oxodecanoyl-CoA  (cytosol)
   Genes: LR027880_1_613

6. (S)-Hydroxydecanoyl-CoA:NAD+ oxidoreductase, EC 1.1.1.35
   NAD + (S)-Hydroxydecanoyl-CoA <=> H+ + NADH + 3-Oxodecanoyl-CoA  (cytosol)
   Genes: LR027880_1_614

7. myristoyl-CoA:acetylCoA C-myristoyltransferase, EC 2.3.1.16, 2.3.1.9
   Acetyl-CoA + Myristoyl-CoA <=> CoA + 3-Oxopalmitoyl-CoA  (cytosol)
   Genes: LR027880_1_613

8. (S)-3-Hydroxyhexadecanoyl-CoA:NAD+ oxidoreductase, EC 1.1.1.35
   NAD + (S)-3-Hydroxyhexadecanoyl-CoA <=> H+ + NADH + 3-Oxopalmitoyl-CoA  (cytosol)
   Genes: LR027880_1_614

9. Decanoyl-CoA:acetyl-CoA C-acyltransferase, EC 2.3.1.16, 2.3.1.9
   Acetyl-CoA + Decanoyl-CoA <=> CoA + 3-Oxododecanoyl-CoA  (cytosol)
   Genes: LR027880_1_613

10. (S)-3-Hydroxydodecanoyl-CoA:NAD+ oxidoreductase, EC 1.1.1.35
   NAD + (S)-3-Hydroxydodecanoyl-CoA <=> H+ + NADH + 3-Oxododecanoyl-CoA  (cytosol)
   Genes: LR027880_1_614

11. Hexanoyl-CoA:acetyl-CoA C-acyltransferase, EC 2.3.1.16, 2.3.1.9
   Acetyl-CoA + Hexanoyl-CoA <=> CoA + 3-Oxooctanoyl-CoA  (cytosol)
   Genes: LR027880_1_613

12. (S)-Hydroxyoctanoyl-CoA:NAD+ oxidoreductase, EC 1.1.1.35
   NAD + (S)-Hydroxyoctanoyl-CoA <=> H+ + NADH + 3-Oxooctanoyl-CoA  (cytosol)
   Genes: LR027880_1_614

13. rxn03796, EC 2.3.1.16, 2.3.1.9
   CoA + Benzoyl acetyl-CoA <=> H+ + Acetyl-CoA + Benzoyl-CoA  (cytosol)
   Genes: LR027880_1_613

14. Acyl-CoA:acetyl-CoA C-acyltransferase, EC 2.3.1.16, 2.3.1.9
   Acetyl-CoA + Acyl-CoA <=> CoA + 3-Oxoacyl-CoA  (cytosol)
   Genes: LR027880_1_613

15. (3S)-3-Hydroxyacyl-CoA:NAD+ oxidoreductase, EC 1.1.1.35
   NAD + (S)-3-Hydroxyacyl-CoA <=> H+ + NADH + 3-Oxoacyl-CoA  (cytosol)
   Genes: LR027880_1_614

16. Lauroyl-CoA:acetyl-CoA C-acyltransferase, EC 2.3.1.16, 2.3.1.9
   Acetyl-CoA + Lauroyl-CoA <=> CoA + 3-Oxotetradecanoyl-CoA  (cytosol)
   Genes: LR027880_1_613

17. (S)-3-Hydroxytetradecanoyl-CoA:NAD+ oxidoreductase, EC 1.1.1.35
   H+ + NADH + 3-Oxotetradecanoyl-CoA => NAD + (S)-3-Hydroxytetradecanoyl-CoA  (cytosol)
   Genes: LR027880_1_614

18. (S)-3-Hydroxytetradecanoyl-CoA hydro-lyase, EC 4.2.1.74
   (S)-3-Hydroxytetradecanoyl-CoA <=> H2O + (2E)-Tetradecenoyl-CoA  (cytosol)

19. rxn07681, EC 2.3.1.16, 2.3.1.9
   Acetyl-CoA + OPC6-CoA <=> CoA + 3-Oxo-OPC8-CoA  (cytosol)
   Genes: LR027880_1_613

20. rxn07680, EC 1.1.1.35
   NAD + 3-Hydroxy-OPC8-CoA <=> H+ + NADH + 3-Oxo-OPC8-CoA  (cytosol)
   Genes: LR027880_1_614

21. rxn07685, EC 2.3.1.16, 2.3.1.9
   Acetyl-CoA + OPC4-CoA <=> CoA + 3-Oxo-OPC6-CoA  (cytosol)
   Genes: LR027880_1_613

22. rxn07684, EC 1.1.1.35
   NAD + 3-Hydroxy-OPC6-CoA <=> H+ + NADH + 3-Oxo-OPC6-CoA  (cytosol)
   Genes: LR027880_1_614

23. rxn07689, EC 2.3.1.16, 2.3.1.9
   Acetyl-CoA + (+)-7-Isojasmonic acid CoA <=> CoA + 3-Oxo-OPC4-CoA  (cytosol)
   Genes: LR027880_1_613

24. rxn07688, EC 1.1.1.35
   NAD + 3-Hydroxy-OPC4-CoA <=> H+ + NADH + 3-Oxo-OPC4-CoA  (cytosol)
   Genes: LR027880_1_614

25. rxn07727, EC 2.3.1.16, 2.3.1.9
   Acetyl-CoA + (4Z,7Z,10Z,13Z,16Z,19Z)-Docosahexaenoyl-CoA <=> CoA + (6Z,9Z,12Z,15Z,18Z,21Z)-3-Oxotetracosahexa-6,9,12,15,18,21-enoyl-CoA  (cytosol)
   Genes: LR027880_1_613

26. rxn07743, EC 2.3.1.16, 2.3.1.9
   Acetyl-CoA + (4Z,7Z,10Z,13Z,16Z)-Docosapentaenoyl-CoA <=> CoA + (6Z,9Z,12Z,15Z,18Z)-3-Oxotetracosapenta-6,9,12,15,18-enoyl-CoA  (cytosol)
   Genes: LR027880_1_613

27. 7-methyl-3-oxo-6-octenoyl-CoA:acetyl-CoA C-acyltransferase, EC 2.3.1.16, 2.3.1.9
   CoA + 7-Methyl-3-oxo-6-octenoyl-CoA <=> Acetyl-CoA + 5-Methylhex-4-enoyl-CoA  (cytosol)
   Genes: LR027880_1_613

28. 3-methylcrotonyl-CoA:acetyl-CoA C-acyltransferase, EC 2.3.1.16, 2.3.1.9
   CoA + 5-Methyl-3-oxo-4-hexenoyl-CoA <=> H+ + Acetyl-CoA + Dimethylacryloyl-CoA  (cytosol)
   Genes: LR027880_1_613

29. (S)-3-Hydroxybutanoyl-CoA:NAD+ oxidoreductase, EC 1.1.1.35
   NAD + (S)-3-Hydroxybutyryl-CoA <=> H+ + NADH + Acetoacetyl-CoA  (cytosol)
   Genes: LR027880_1_614

30. 3-Hydroxypropionyl-CoA hydro-lyase, EC 4.2.1.116
   3-Hydroxypropanoyl-CoA <=> H2O + Acrylyl-CoA  (cytosol)

31. (S)-3-Hydroxydodecanoyl-CoA hydro-lyase, EC 4.2.1.74
   (S)-3-Hydroxydodecanoyl-CoA <=> H2O + (2E)-Dodecenoyl-CoA  (cytosol)

32. (2S,3S)-3-Hydroxy-2-methylbutanoyl-CoA hydro-liase, EC 4.2.1.150
   2-methyl-3-hydroxy-butyryl-CoA <=> H2O + Tiglyl-CoA  (cytosol)

33. (S)-3-Hydroxyisobutyryl-CoA hydro-lyase, EC 4.2.1.150
   H2O + Methacrylyl-CoA <=> (S)-3-Hydroxyisobutyryl-CoA  (cytosol)

34. (S)-3-Hydroxyhexadecanoyl-CoA hydro-lyase, EC 4.2.1.74
   (S)-3-Hydroxyhexadecanoyl-CoA <=> H2O + (2E)-Hexadecenoyl-CoA  (cytosol)

35. (S)-Hydroxydecanoyl-CoA hydro-lyase, EC 4.2.1.74
   (S)-Hydroxydecanoyl-CoA <=> H2O + (2E)-Decenoyl-CoA  (cytosol)

36. (S)-Hydroxyoctanoyl-CoA hydro-lyase, EC 4.2.1.74
   (S)-Hydroxyoctanoyl-CoA <=> H2O + (2E)-Octenoyl-CoA  (cytosol)

37. (S)-Hydroxyhexanoyl-CoA hydro-lyase, EC 4.2.1.74
   (S)-Hydroxyhexanoyl-CoA <=> H2O + (2E)-Hexenoyl-CoA  (cytosol)

38. 3alpha,7alpha,24-trihydroxy-5beta-cholestanoyl-CoA:NAD+ oxidoreductase, EC 1.1.1.35
   NAD + 3alpha,7alpha,24-Trihydroxy-5beta-cholestanoyl-CoA <=> H+ + NADH + 3alpha,7alpha-Dihydroxy-5beta-24-oxocholestanoyl-CoA  (cytosol)
   Genes: LR027880_1_614

39. acetyl-CoA C-acyltransferase, putative / 3-ketoacyl-CoA thiolase, putative, EC 2.3.1.16, 2.3.1.9
   CoA + 3alpha,7alpha-Dihydroxy-5beta-24-oxocholestanoyl-CoA => Propionyl-CoA + Chenodeoxyglycocholoyl-CoA  (cytosol)
   Genes: LR027880_1_613

40. 3alpha,7alpha,12alpha,24-tetrahydroxy-5beta-cholestanoyl-CoA:NAD+ oxidoreductase, EC 1.1.1.35
   NAD + 3alpha,7alpha,12alpha,24-Tetrahydroxy-5beta-cholestanoyl-CoA <=> H+ + NADH + 3alpha,7alpha,12alpha-Trihydroxy-5beta-24-oxocholestanoyl-CoA  (cytosol)
   Genes: LR027880_1_614

41. 3alpha,7alpha,12alpha,24-tetrahydroxy-5beta-cholestanoyl-CoA:NAD+ oxidoreductase, EC 1.1.1.35
   NAD + (24R,25R)-3alpha,7alpha,12alpha,24-Tetrahydroxy-5beta-cholestan-26- oyl-CoA <=> H+ + NADH + 3alpha,7alpha,12alpha-Trihydroxy-5beta-24-oxocholestanoyl-CoA  (cytosol)
   Genes: LR027880_1_614

42. (3S)-3-Hydroxyacyl-CoA:NAD+ oxidoreductase, EC 1.1.1.35
   NAD + (Hydroxymethylphenyl)succinyl-CoA <=> H+ + NADH + Benzoylsuccinyl-CoA  (cytosol)
   Genes: LR027880_1_614

43. (S)-3-hydroxyacyl-CoA:NAD+ oxidoreductase, EC 1.1.1.35
   H+ + NADH + 3-Oxoadipyl-CoA => NAD + (3S)-3-Hydroxyadipyl-CoA  (cytosol)
   Genes: LR027880_1_614

44. (3S)-3-Hydroxyacyl-CoA hydro-lyase, EC 4.2.1.74
   (S)-3-Hydroxyacyl-CoA <=> H2O + trans-2-Enoyl-CoA  (cytosol)

45. rxn07679, EC 4.2.1.74
   3-Hydroxy-OPC8-CoA <=> H2O + trans-2-Enoyl-OPC8-CoA  (cytosol)

46. rxn07683, EC 4.2.1.74
   3-Hydroxy-OPC6-CoA <=> H2O + trans-2-Enoyl-OPC6-CoA  (cytosol)

47. rxn07687, EC 4.2.1.74
   3-Hydroxy-OPC4-CoA <=> H2O + trans-2-Enoyl-OPC4-CoA  (cytosol)

48. 3-hydroxy-5-methylhex-4-enoyl-CoA:NAD+ oxidoreductase, EC 1.1.1.35
   NAD + 3-Hydroxy-5-methylhex-4-enoyl-CoA <=> H+ + NADH + 5-Methyl-3-oxo-4-hexenoyl-CoA  (cytosol)
   Genes: LR027880_1_614

49. 3-hydroxyacyl-CoA dehydrogenase (3-oxooctadecanoyl-CoA), EC 1.1.1.35
   NAD + (S)-3-Hydroxyoctadecanoyl-CoA => H+ + NADH + 3-Oxostearoyl-CoA  (cytosol)
   Genes: LR027880_1_614

50. 3-ketoacyl-CoA thiolase, EC 2.3.1.16, 2.3.1.9
   CoA + 3-Oxostearoyl-CoA => H+ + Acetyl-CoA + Palmitoyl-CoA  (cytosol)
   Genes: LR027880_1_613

51. 3-Hydroxy-2-methylpropanoate:NAD+ oxidoreductase, EC 1.1.1.35
   NAD + (2R)-3-hydroxy-2-methylpropanoate <=> H+ + NADH + (2S)-2-methyl-3-oxopropanoate  (cytosol)
   Genes: LR027880_1_614

Genes: LR027880_1_613, LR027880_1_614